One subsystem of AGORA2 Helicobacter pylori NQ4110, a genome-scale metabolic model of Helicobacter pylori NQ4110, version 2.01: 6 reactions and 6 genes.
Reactions are grouped by the subsystem they have in other AGORA2 strains.

reaction | equation | compartment | EC | gene rule | PMID
3, 4-Dihydroxyphenylethyleneglycol:NAD+ Oxidoreductase | 3,4-Dihydroxymandelaldehyde + proton + Nicotinamide adenine dinucleotide - reduced <=> 3,4-Dihydroxyphenylethyleneglycol + Nicotinamide adenine dinucleotide | cytoplasm | 1.1.1.1 | AYS32_RS07400 | -
Arogenate dehydrogenase (NAD+) | L-Arogenate + Nicotinamide adenine dinucleotide <=> Carbon dioxide + Nicotinamide adenine dinucleotide - reduced + L-tyrosine | cytoplasm | 1.3.1.43 | 992031.3.1460_24.peg | -
Tyrosine Transaminase | 2-Oxoglutarate + L-tyrosine <=> 3-(4-hydroxyphenyl)pyruvate + L-glutamate | cytoplasm | 2.6.1.1, 2.6.1.5, 2.6.1.57, 2.6.1.9 | 992031.3.816_10_21.peg | -
prephenate dehydrogenase | Nicotinamide adenine dinucleotide + Prephenate => 3-(4-hydroxyphenyl)pyruvate + Carbon dioxide + Nicotinamide adenine dinucleotide - reduced | cytoplasm | 1.3.1.12 | 992031.3.1460_24.peg | -
PrephenateNADP+ oxidoreductase(decarboxylating) | Nicotinamide adenine dinucleotide phosphate + Prephenate => 3-(4-hydroxyphenyl)pyruvate + Carbon dioxide + Nicotinamide adenine dinucleotide phosphate - reduced | cytoplasm | 1.3.1.13 | AYS32_RS06950 or WP_000643507.1 | -
ATP:[protein]-L-tyrosine O-phosphotransferase (receptor-type) | ATP + proton + Protein tyrosine <=> Protein Tyrosine Phosphate + ADP | cytoplasm | - | WP_001168589.1 | -

Genes: AYS32_RS07400, 992031.3.1460_24.peg, AYS32_RS06950, WP_000643507.1, WP_001168589.1, 992031.3.816_10_21.peg

Subsystem: Tyrosine metabolism